One subsystem of Lactobacillus agilis strain UMNLA3 (Tjmoutinho/Lactobacillus), a genome-scale metabolic model of Ligilactobacillus agilis: 9 reactions and 9 genes.
The model file names no subsystems; reactions are grouped by the subsystem or pathway that their identifiers have in BiGG, VMH, KEGG or MetaCyc, so a group may be only a fragment of its pathway.

- Phosphate + TRHL <-> D-Glucose + beta-D-Glucose 1-phosphate in the cytosol. alpha,alpha-Trehalose:orthophosphate beta-D-glucosyltransferase (EC 2.4.1.64), encoded by 1601_._12_._peg_._483.
- Phosphate + Maltose <-> D-Glucose + beta-D-Glucose 1-phosphate in the cytosol. Maltose:phosphate 1-beta-D-glucosyltransferase (EC 2.4.1.8), encoded by 1601_._12_._peg_._483.
- H2O + Trehalose 6-phosphate <-> D-Glucose + D-glucose-6-phosphate in the cytosol. alpha,alpha-Trehalose-6-phosphate phosphoglucohydrolase (EC 3.2.1.122, 3.2.1.93), encoded by 1601_._12_._peg_._1578 or 1601_._12_._peg_._2160.
- H2O + Amylotriose <-> D-Glucose + Maltose in the cytosol. Maltodextrin glucosidase (maltotriose) (EC 2.4.1.8, 3.2.1.20), encoded by 1601_._12_._peg_._486.
- H2O + Maltose -> 2 D-Glucose in the cytosol. maltose glucohydrolase (EC 3.2.1.20), encoded by 1601_._12_._peg_._486.
- beta-D-Glucose 1-phosphate <-> beta-D-Glucose 6-phosphate in the cytosol. beta-D-Glucose 1-phosphate 1,6-phosphomutase (EC 5.4.2.6), encoded by 1601_._12_._peg_._484 or 1601_._12_._peg_._484.
- Phosphate + Sucrose <-> D-Fructose + Glucose-1-phosphate in the cytosol. sucrose:phosphate alpha-D-glucosyltransferase (EC 2.4.1.7), encoded by 1601_._12_._peg_._1591.
- ATP + Glucose-1-phosphate <-> PPi + ADPglucose in the cytosol. ATP:alpha-D-glucose-1-phosphate adenylyltransferase (EC 2.7.7.27), encoded by 1601_._12_._peg_._15 and 1601_._12_._peg_._16.
- H+ + Glucose-1-phosphate + 1,3-Bisphospho-D-glycerate <-> 3-Phosphoglycerate + alpha-D-glucose-1,6-biphosphate in the cytosol. 3-phospho-D-glyceroyl-phosphate:alpha-D-glucose-1-phosphate 6-phosphotransferase (EC 2.7.1.106), encoded by 1601_._12_._peg_._1290.

Subsystem: Starch and sucrose metabolism